One subsystem of KBase model GCF_000166055.1, a genome-scale metabolic model of Rhodomicrobium vannielii ATCC 17100: 10 reactions and 11 genes.
The model file names no subsystems; reactions are grouped by the subsystem or pathway that their identifiers have in BiGG, VMH, KEGG or MetaCyc, so a group may be only a fragment of its pathway.

1. N-Acetyl-D-glucosamine-6-phosphate amidohydrolase, EC 3.5.1.25
   H2O + N-Acetyl-D-glucosamine 6-phosphate <-> Acetate + D-Glucosamine phosphate  (cytosol)
   Genes: RVAN_RS17345

2. D-glucosamine-6-phosphate aminohydrolase (ketol isomerizing), EC 3.5.99.6
   H2O + D-Glucosamine phosphate -> NH3 + D-fructose-6-phosphate  (cytosol)
   Genes: RVAN_RS17340

3. D-Glucosamine 1-phosphate 1,6-phosphomutase, EC 5.4.2.10
   D-Glucosamine1-phosphate <-> D-Glucosamine phosphate  (cytosol)
   Genes: RVAN_RS06060 and RVAN_RS17685

4. UDP-N-acetylmuramate:NADP+ oxidoreductase, EC 1.1.1.158, 1.3.1.98
   NADP + UDP-MurNAc <-> NADPH + H+ + UDP-N-acetylglucosamine enolpyruvate  (cytosol)
   Genes: RVAN_RS10625

5. Phosphoenolpyruvate:UDP-N-acetyl-D-glucosamine 1-carboxyvinyl-transferase, EC 2.5.1.7
   UDP-N-acetylglucosamine + Phosphoenolpyruvate <-> Phosphate + UDP-N-acetylglucosamine enolpyruvate  (cytosol)
   Genes: RVAN_RS02730

6. Acetyl-CoA:D-glucosamine-1-phosphate N-acetyltransferase, EC 2.3.1.157
   Acetyl-CoA + D-Glucosamine1-phosphate -> CoA + H+ + N-Acetyl-D-glucosamine1-phosphate  (cytosol)
   Genes: RVAN_RS03940

7. UTP:N-acetyl-alpha-D-glucosamine-1-phosphate uridylyltransferase, EC 2.7.7.23
   UTP + N-Acetyl-D-glucosamine1-phosphate <-> PPi + UDP-N-acetylglucosamine  (cytosol)
   Genes: RVAN_RS03940

8. UDP-N-acetyl-D-glucosamine 2-epimerase, EC 3.2.1.183, 5.1.3.14
   H2O + UDP-N-acetylglucosamine -> UDP + N-Acetyl-D-mannosamine  (cytosol)
   Genes: RVAN_RS17670

9. UDP-N-acetyl-D-glucosamine 4-epimerase, EC 5.1.3.2, 5.1.3.7
   UDP-N-acetylglucosamine <-> UDP-N-acetyl-D-galactosamine  (cytosol)
   Genes: RVAN_RS00930 and RVAN_RS04160 and RVAN_RS14825

10. UDP-N-acetyl-D-glucosamine 2-epimerase, EC 5.1.3.14
   UDP-N-acetylglucosamine <-> UDP-N-acetyl-D-mannosamine  (cytosol)
   Genes: RVAN_RS17670

Genes: RVAN_RS17670, RVAN_RS00930, RVAN_RS04160, RVAN_RS14825, RVAN_RS17345, RVAN_RS17340, RVAN_RS10625, RVAN_RS02730, RVAN_RS03940, RVAN_RS06060, RVAN_RS17685

Subsystem: Amino sugar and nucleotide sugar metabolism